ppunew (SystemsBioinformatics/pub-data): Purine metabolism
Organism: Pseudomonas putida KT2440
36 reactions and 20 genes.
The model file names no subsystems; reactions are grouped by the subsystem or pathway that their identifiers have in BiGG, VMH, KEGG or MetaCyc, so a group may be only a fragment of its pathway.

1. N6-(1,2-Dicarboxyethyl)AMP AMP-lyase
   N6-(1,2-Dicarboxyethyl)-AMP <=> Fumarate + AMP  (cytosol)
   Genes: PP4016

2. 1-(5'-Phosphoribosyl)-5-amino-4-(N-succinocarboxamide)-imidazoleAMP-lyase
   1-(5'-Phosphoribosyl)-5-amino-4-(N-succinocarboxamide)-imidazole <=> 1-(5'-Phosphoribosyl)-5-amino-4-imidazolecarboxamide + Fumarate  (cytosol)
   Genes: PP4016

3. 10-Formyltetrahydrofolate:5'-phosphoribosyl-5-amino-4-imidazolecarboxamide formyltransferase
   10-Formyltetrahydrofolate + 1-(5'-Phosphoribosyl)-5-amino-4-imidazolecarboxamide <=> 1-(5'-Phosphoribosyl)-5-formamido-4-imidazolecarboxamide + Tetrahydrofolate  (cytosol)
   Genes: PP4822

4. IMP 1,2-hydrolase (decyclizing) (R)
   1-(5'-Phosphoribosyl)-5-formamido-4-imidazolecarboxamide => H2O + IMP  (cytosol)
   Genes: PP4822

5. IMP:pyrophosphate phosphoribosyltransferase
   Pyrophosphate + IMP <=> 5-Phospho-alpha-D-ribose 1-diphosphate + Hypoxanthine  (cytosol)
   Genes: PP0747

6. XMP:pyrophosphate phosphoribosyltransferase
   Pyrophosphate + Xanthosine 5'-phosphate <=> 5-Phospho-alpha-D-ribose 1-diphosphate + Xanthine  (cytosol)
   Genes: PP0747

7. 1-(5'-Phosphoribosyl)-5-amino-4-imidazolecarboxamide:pyrophosphatephosphoribosyltransferase
   Pyrophosphate + 1-(5'-Phosphoribosyl)-5-amino-4-imidazolecarboxamide <=> 5-Phospho-alpha-D-ribose 1-diphosphate + 5-Amino-4-imidazolecarboxyamide  (cytosol)
   Genes: PP4266

8. AMP:pyrophosphate phosphoribosyltransferase
   Pyrophosphate + AMP <=> 5-Phospho-alpha-D-ribose 1-diphosphate + Adenine  (cytosol)
   Genes: PP4266

9. GMP:pyrophosphate phosphoribosyltransferase
   Pyrophosphate + GMP <=> 5-Phospho-alpha-D-ribose 1-diphosphate + Guanine  (cytosol)
   Genes: PP0747

10. 5-Phosphoribosylamine:pyrophosphate phosphoribosyltransferase(glutamate-amidating) (R)
   5-Phospho-alpha-D-ribose 1-diphosphate + H2O + L-Glutamine => 5-Phosphoribosylamine + L-Glutamate + Pyrophosphate  (cytosol)
   Genes: PP2000

11. Xanthine:NAD+ oxidoreductase
   H2O + Xanthine + NAD+ => Urate + H+ + NADH  (cytosol)
   Genes: PP4278 or PP4279

12. Xanthine:NAD+ oxidoreductase
   Hypoxanthine + H2O + NAD+ => H+ + Xanthine + NADH  (cytosol)
   Genes: PP4279 and PP4278

13. IMP:NAD+ oxidoreductase
   H2O + IMP + NAD+ => H+ + Xanthosine 5'-phosphate + NADH  (cytosol)
   Genes: PP1031

14. Xanthosine 5'-phosphate phosphohydrolase
   H2O + Xanthosine 5'-phosphate => Orthophosphate + Xanthosine  (cytosol)
   Genes: (PP1414) or (PP1620) or (PP2531)

15. Xanthosine ribohydrolase
   H2O + Xanthosine => D-Ribose + Xanthine  (cytosol)
   Genes: PP2460

16. Inosine 5'-monophosphate phosphohydrolase
   H2O + IMP => Orthophosphate + Inosine  (cytosol)
   Genes: (PP1414) or (PP1620) or (PP2531)

17. Inosine ribohydrolase
   H2O + Inosine => Hypoxanthine + D-Ribose  (cytosol)
   Genes: PP2460

18. ATP:(d)GMP phosphotransferase
   ATP + dGMP <=> ADP + dGDP  (cytosol)
   Genes: PP5296

19. ATP:nucleoside-diphosphate phosphatransferase
   dGDP + ATP <=> ADP + dGTP  (cytosol)
   Genes: PP0849

20. adenylate kinase
   AMP + ATP <=> 2 ADP  (cytosol)
   Genes: PP1506

21. ATP:(d)GMP phosphotransferase
   ATP + GMP <=> GDP + ADP  (cytosol)
   Genes: PP5296

22. ATP:nucleoside-diphosphate phosphatransferase
   ATP + IDP <=> ADP + ITP  (cytosol)
   Genes: PP0849

23. ATP:nucleoside-diphosphate phosphatransferase
   GDP + ATP <=> ADP + GTP  (cytosol)
   Genes: PP0849

24. Guanosine-3',5'-bis(diphosphate) 3'-pyrophosphohydrolase
   Guanosine 3',5'-bis(diphosphate) + H2O <=> GDP + Pyrophosphate  (cytosol)
   Genes: PP5302

25. ATP:AMP phosphotransferase
   dAMP + ATP <=> ADP + dADP  (cytosol)
   Genes: PP1506

26. ATP:nucleoside-diphosphate phosphatransferase
   dADP + ATP <=> ADP + dATP  (cytosol)
   Genes: PP0849

27. RNDR1
   ADP + Reduced thioredoxin => H2O + dADP + Oxidized thioredoxin  (cytosol)
   Genes: PP1179 and PP1177

28. 2'-Deoxyadenosine 5'-monophosphate phosphohydrolase
   dAMP + H2O => Orthophosphate + Deoxyadenosine  (cytosol)
   Genes: PP1414 or PP1620 or PP2531

29. ATP pyrophosphate-lyase (cyclizing)
   ATP => 3',5'-Cyclic AMP + Pyrophosphate  (cytosol)
   Genes: PP5222

30. 2'-Deoxyguanosine 5'-monophosphate phosphohydrolase
   H2O + dGMP => Orthophosphate + Deoxyguanosine  (cytosol)
   Genes: (PP1414) or (PP1620) or (PP2531)

31. Guanosine 5'-monophosphate phosphohydrolase
   H2O + GMP => Orthophosphate + Guanosine  (cytosol)
   Genes: (PP1414) or (PP1620) or (PP2531)

32. Guanosine ribohydrolase
   H2O + Guanosine => Guanine + D-Ribose  (cytosol)
   Genes: PP2460

33. Adenosine 5'-monophosphate phosphohydrolase
   H2O + AMP => Orthophosphate + Adenosine  (cytosol)
   Genes: (PP1414) or (PP1620) or (PP2531)

34. Adenosine ribohydrolase
   H2O + Adenosine => D-Ribose + Adenine  (cytosol)
   Genes: PP2460

35. AMP phosphoribohydrolase
   H2O + AMP => D-Ribose 5-phosphate + Adenine  (cytosol)
   Genes: PP4779

36. RNDR2
   GDP + Reduced thioredoxin => H2O + dGDP + Oxidized thioredoxin  (cytosol)
   Genes: PP1179 and PP1177

Genes: PP0747, PP4016, PP5296, PP4822, PP1506, PP4266, PP0849, PP5302, PP1179, PP1177, PP1414, PP1620, PP2531, PP2460, PP1031, PP5222, PP2000, PP4278, PP4279, PP4779